Faecalibacterium_prausnitzii_SL3_3_fna_assembly_RAST_fbamodel_SEED_model (hzauzqy/Exogenous-Nutrients): Phenylalanine, tyrosine and tryptophan biosynthesis
Organism: Faecalibacterium prausnitzii
11 reactions and 11 genes.
The model file names no subsystems; reactions are grouped by the subsystem or pathway that their identifiers have in BiGG, VMH, KEGG or MetaCyc, so a group may be only a fragment of its pathway.

- ATP + Shikimate -> H+ + ADP + 3-phosphoshikimate in the cytosol_0. ATP:shikimate 3-phosphotransferase (EC 2.7.1.71), encoded by COBRAProtein251 [Faecalibacterium_prausnitzii_SL3_3.fna_assembly.RAST.CDS.1142].
- Phosphoenolpyruvate + 3-phosphoshikimate <-> Phosphate + 5-O--1-Carboxyvinyl-3-phosphoshikimate in the cytosol_0. Phosphoenolpyruvate 3 phosphoshikimate 5 O 1 carboxyvinyl transferase (EC 2.5.1.19), encoded by COBRAProtein253 [Faecalibacterium_prausnitzii_SL3_3.fna_assembly.RAST.CDS.1139].
- 5-O--1-Carboxyvinyl-3-phosphoshikimate -> Phosphate + Chorismate in the cytosol_0. 5 O 1 Carboxyvinyl 3 phosphoshikimate phosphate lyase chorismate forming (EC 4.2.3.5), encoded by COBRAProtein379 [Faecalibacterium_prausnitzii_SL3_3.fna_assembly.RAST.CDS.1143].
- Chorismate -> Prephenate in the cytosol_0. Chorismate pyruvatemutase (EC 5.4.99.5), encoded by COBRAProtein327 [Faecalibacterium_prausnitzii_SL3_3.fna_assembly.RAST.CDS.1145] or COBRAProtein327 [Faecalibacterium_prausnitzii_SL3_3.fna_assembly.RAST.CDS.1145].
- NAD + Prephenate -> CO2 + NADH + p-hydroxyphenylpyruvate in the cytosol_0. Prephenate:NAD+ oxidoreductase(decarboxylating) (EC 1.3.1.12), encoded by COBRAProtein252 [Faecalibacterium_prausnitzii_SL3_3.fna_assembly.RAST.CDS.1138] or COBRAProtein253 [Faecalibacterium_prausnitzii_SL3_3.fna_assembly.RAST.CDS.1139].
- NADP + Prephenate -> CO2 + NADPH + p-hydroxyphenylpyruvate in the cytosol_0. Prephenate:NADP+ oxidoreductase(decarboxylating) (EC 1.3.1.13), encoded by COBRAProtein252 [Faecalibacterium_prausnitzii_SL3_3.fna_assembly.RAST.CDS.1138].
- H+ + Prephenate -> H2O + CO2 + Phenylpyruvate in the cytosol_0. prephenate hydro lyase decarboxylating phenylpyruvate forming (EC 4.2.1.51, 4.2.1.91), encoded by COBRAProtein327 [Faecalibacterium_prausnitzii_SL3_3.fna_assembly.RAST.CDS.1145] or COBRAProtein327 [Faecalibacterium_prausnitzii_SL3_3.fna_assembly.RAST.CDS.1145].
- NADP + Shikimate <-> H+ + NADPH + 3-Dehydroshikimate in the cytosol_0. Shikimate NADP plus 3 oxidoreductase (EC 1.1.1.25, 1.1.1.282), encoded by COBRAProtein251 [Faecalibacterium_prausnitzii_SL3_3.fna_assembly.RAST.CDS.1142].
- H2O + Phosphoenolpyruvate + D-Erythrose4-phosphate -> Phosphate + DAHP in the cytosol_0. Phosphoenolpyruvate D erythrose 4 phosphate C 1 carboxyvinyltransferase phosphate hydrolysing 2 carboxy 2 oxoethyl forming (EC 2.5.1.54, 4.1.2.15), encoded by COBRAProtein584 [Faecalibacterium_prausnitzii_SL3_3.fna_assembly.RAST.CDS.1140] or COBRAProtein585 [Faecalibacterium_prausnitzii_SL3_3.fna_assembly.RAST.CDS.2784].
- DAHP -> Phosphate + 5-Dehydroquinate in the cytosol_0. 2 Dehydro 3 deoxy D arabino heptonate 7 phosphate phosphate lyase cyclyzing (EC 4.2.3.4), encoded by COBRAProtein270 [Faecalibacterium_prausnitzii_SL3_3.fna_assembly.RAST.CDS.1144].
- 5-Dehydroquinate -> H2O + 3-Dehydroshikimate in the cytosol_0. 3-Dehydroquinate hydro-lyase (EC 4.2.1.10), encoded by COBRAProtein576 [Faecalibacterium_prausnitzii_SL3_3.fna_assembly.RAST.CDS.2351] or COBRAProtein577 [Faecalibacterium_prausnitzii_SL3_3.fna_assembly.RAST.CDS.96] or COBRAProtein575 [Faecalibacterium_prausnitzii_SL3_3.fna_assembly.RAST.CDS.1141].

Genes: COBRAProtein251, COBRAProtein252, COBRAProtein253, COBRAProtein270, COBRAProtein327, COBRAProtein379, COBRAProtein576, COBRAProtein577, COBRAProtein575, COBRAProtein584, COBRAProtein585